One subsystem of Path2Models BMID000000142764, a genome-scale metabolic model of Chlamydia trachomatis serovar E (strain E/11023): 14 reactions and 10 genes.
The model assigns no subsystems; reactions are grouped by the KEGG pathway of their KEGG reaction, so a group may be only a fragment of its pathway. Arrows are two-way because the pipeline did not curate directions.

1. R07600, EC 1.2.4.4
   H(+) + [Dihydrolipoyllysine-residue (2-methylpropanoyl)transferase] S-(2-methylpropanoyl)dihydrolipoyllysine + Thiamine diphosphate <=> 2-Methyl-1-hydroxypropyl-TPP + Enzyme N6-(lipoyl)lysine  (intracellular)
   Genes: E11023_01775

2. R07599, EC 1.2.4.4
   2 H(+) + 3-methyl-2-oxobutanoate + Thiamine diphosphate <=> CO(2) + 2-Methyl-1-hydroxypropyl-TPP  (intracellular)
   Genes: E11023_01775

3. R07603, EC 1.2.4.4
   2 H(+) + (S)-3-methyl-2-oxovalerate + Thiamine diphosphate <=> CO(2) + 2-Methyl-1-hydroxybutyl-TPP  (intracellular)
   Genes: E11023_01775 or E11023_02925

4. R07604, EC 1.2.4.4
   H(+) + [Dihydrolipoyllysine-residue (2-methylpropanoyl)transferase] S-(2-methylbutanoyl)dihydrolipoyllysine + Thiamine diphosphate <=> 2-Methyl-1-hydroxybutyl-TPP + Enzyme N6-(lipoyl)lysine  (intracellular)
   Genes: E11023_01775 or E11023_02925

5. enzyme N6-(dihydrolipoyl)lysine:NAD+ oxidoreductase, EC 1.8.1.4
   H(+) + NADH(2-) + Enzyme N6-(lipoyl)lysine <=> dihydrolipoylprotein + NAD(+)  (intracellular)
   Genes: E11023_02925 or E11023_00285 or E11023_00290 or E11023_02080 or E11023_01775 or E11023_01265 or E11023_01270 or E11023_01275

6. (S)-2-methylbutanoyl-CoA:enzyme N6-(dihydrolipoyl)lysine S-(2-methylbutanoyl)transferase, EC 2.3.1.168
   dihydrolipoylprotein + 2-methylbutanoyl-CoA <=> CoA + [Dihydrolipoyllysine-residue (2-methylpropanoyl)transferase] S-(2-methylbutanoyl)dihydrolipoyllysine  (intracellular)
   Genes: E11023_01775 or E11023_02925

7. (3R)-beta-leucine:NAD+ oxidoreductase(deaminating), EC 1.4.1.9
   H2O + (3R)-beta-leucine zwitterion + NAD(+) <=> H(+) + NADH(2-) + NH4(+) + 3-oxo-4-methylpentanoate  (intracellular)
   Genes: E11023_04090

8. L-leucine:NAD+ oxidoreductase (deaminating), EC 1.4.1.9
   H(+) + NADH(2-) + NH4(+) + 4-methyl-2-oxopentanoate <=> L-leucine zwitterion + H2O + NAD(+)  (intracellular)
   Genes: E11023_04090 or MetaCyc_GJU4_822_MONOMER

9. L-Leucine:2-oxoglutarate aminotransferase, EC 2.6.1.42, 2.6.1.6, 2.6.1.67
   4-methyl-2-oxopentanoate + L-glutamate <=> L-leucine zwitterion + 2-oxoglutarate  (intracellular)
   Genes: E11023_04090

10. L-Valine:2-oxoglutarate aminotransferase, EC 2.6.1.42, 2.6.1.6
   3-methyl-2-oxobutanoate + L-glutamate <=> L-valine zwitterion + 2-oxoglutarate  (intracellular)
   Genes: E11023_04090

11. L-Isoleucine:2-oxoglutarate aminotransferase, EC 2.6.1.42, 2.6.1.67
   2-oxoglutarate + L-isoleucine zwitterion <=> (S)-3-methyl-2-oxovalerate + L-glutamate  (intracellular)
   Genes: E11023_04090

12. L-Valine:NAD+ oxidoreductase(deaminating), EC 1.4.1.23, 1.4.1.9
   H(+) + NADH(2-) + NH4(+) + 3-methyl-2-oxobutanoate <=> L-valine zwitterion + H2O + NAD(+)  (intracellular)
   Genes: E11023_04090

13. R07602, EC 1.2.4.4
   H(+) + [Dihydrolipoyllysine-residue (2-methylpropanoyl)transferase] S-(3-methylbutanoyl)dihydrolipoyllysine + Thiamine diphosphate <=> 3-Methyl-1-hydroxybutyl-TPP + Enzyme N6-(lipoyl)lysine  (intracellular)
   Genes: E11023_01775

14. R07601, EC 1.2.4.4
   2 H(+) + 4-methyl-2-oxopentanoate + Thiamine diphosphate <=> CO(2) + 3-Methyl-1-hydroxybutyl-TPP  (intracellular)
   Genes: E11023_01775

Subsystem: Valine, leucine and isoleucine degradation